# 2-Oxocarboxylic acid metabolism - Staphylococcus gallinarum
KEGG pathway sgai01210
Organism: Staphylococcus gallinarum (Prokaryotes > Bacteria > Bacilli > Staphylococcus)
Genes are placed on KEGG's reference pathway by orthology. The organism may not use every step.
Only part of this genome's gene assignments is listed here.
Class: Pathway map

[Valine/isoleucine biosynthesis, pyruvate => valine / 2-oxobutanoate => isoleucine (module M00019, complete in this genome)]
Step 1: Pyruvate => (S)-2-Acetolactate. (S)-2-Acetolactate + CO2 <=> 2 Pyruvate (R00226, EC 2.2.1.6). Catalysed by acetolactate synthase I/II/III large subunit: ilvB (K3U27_12290); acetolactate synthase I/III small subunit: ilvN (K3U27_12285).
Step 2: (S)-2-Acetolactate <=> 3-Hydroxy-3-methyl-2-oxobutanoic acid (R05071, EC 1.1.1.86). Catalysed by ketol-acid reductoisomerase: ilvC (K3U27_12280).
Step 3: 3-Hydroxy-3-methyl-2-oxobutanoic acid => (R)-2,3-Dihydroxy-3-methylbutanoate. (R)-2,3-Dihydroxy-3-methylbutanoate + NADP+ <=> 3-Hydroxy-3-methyl-2-oxobutanoic acid + NADPH + H+ (R04440, EC 1.1.1.86). Catalysed by ketol-acid reductoisomerase: ilvC.
* Alternative to steps 2-3: (S)-2-Acetolactate => (R)-2,3-Dihydroxy-3-methylbutanoate. (R)-2,3-Dihydroxy-3-methylbutanoate + NADP+ <=> (S)-2-Acetolactate + NADPH + H+ (R04439, EC 1.1.1.86). Catalysed by ketol-acid reductoisomerase: ilvC.
Step 4: (R)-2,3-Dihydroxy-3-methylbutanoate => 3-Methyl-2-oxobutanoic acid. (R)-2,3-Dihydroxy-3-methylbutanoate <=> 3-Methyl-2-oxobutanoic acid + H2O (R04441, EC 4.2.1.9). Catalysed by dihydroxy-acid dehydratase: ilvD (K3U27_12160), ilvD (K3U27_12295).
Step 5: 3-Methyl-2-oxobutanoic acid <=> L-Valine. L-Valine + 2-Oxoglutarate <=> 3-Methyl-2-oxobutanoic acid + L-Glutamate (R01214, EC 2.6.1.42). Catalysed by branched-chain amino acid aminotransferase: K3U27_00495.
Step 6: New starting compound: 2-Oxobutanoate => (S)-2-Aceto-2-hydroxybutanoate. Pyruvate + 2-Oxobutanoate <=> (S)-2-Aceto-2-hydroxybutanoate + CO2 (R08648, EC 2.2.1.6). Catalysed by acetolactate synthase I/II/III large subunit: ilvB; acetolactate synthase I/III small subunit: ilvN.
Step 7: (S)-2-Aceto-2-hydroxybutanoate <=> (R)-3-Hydroxy-3-methyl-2-oxopentanoate (R05069, EC 1.1.1.86). Catalysed by ketol-acid reductoisomerase: ilvC.
Step 8: (R)-3-Hydroxy-3-methyl-2-oxopentanoate => (R)-2,3-Dihydroxy-3-methylpentanoate. (R)-2,3-Dihydroxy-3-methylpentanoate + NADP+ <=> (R)-3-Hydroxy-3-methyl-2-oxopentanoate + NADPH + H+ (R05068, EC 1.1.1.86). Catalysed by ketol-acid reductoisomerase: ilvC.
Step 9: (R)-2,3-Dihydroxy-3-methylpentanoate => (S)-3-Methyl-2-oxopentanoic acid. (R)-2,3-Dihydroxy-3-methylpentanoate <=> (S)-3-Methyl-2-oxopentanoic acid + H2O (R05070, EC 4.2.1.9). Catalysed by dihydroxy-acid dehydratase: ilvD.
Step 10: (S)-3-Methyl-2-oxopentanoic acid <=> L-Isoleucine. L-Isoleucine + 2-Oxoglutarate <=> (S)-3-Methyl-2-oxopentanoic acid + L-Glutamate (R02199, EC 2.6.1.42). Catalysed by branched-chain amino acid aminotransferase: K3U27_00495.

[Citrate cycle, first carbon oxidation, oxaloacetate => 2-oxoglutarate (module M00010, complete in this genome)]
Step 1: Oxaloacetate + Acetyl-CoA => Citrate. Citrate + CoA <=> Acetyl-CoA + H2O + Oxaloacetate (R00351, EC 2.3.3.5). Catalysed by 2-methylcitrate synthase: K3U27_06005.
Step 2: Citrate => Isocitrate. Citrate <=> cis-Aconitate + H2O (R01325, EC 4.2.1.3). Catalysed by aconitate hydratase A / 2-methylisocitrate dehydratase: acnA (K3U27_04230). Then: Isocitrate <=> cis-Aconitate + H2O (R01900, EC 4.2.1.3). Catalysed by aconitate hydratase A / 2-methylisocitrate dehydratase: acnA. Alternatively: Citrate <=> Isocitrate (R01324, EC 4.2.1.3). Catalysed by aconitate hydratase A / 2-methylisocitrate dehydratase: acnA.
Step 3: Isocitrate => 2-Oxoglutarate. Isocitrate + NADP+ <=> Oxalosuccinate + NADPH + H+ (R01899, EC 1.1.1.42). Catalysed by isocitrate dehydrogenase: icd (K3U27_06000). Then: Oxalosuccinate <=> 2-Oxoglutarate + CO2 (R00268, EC 1.1.1.42). Catalysed by isocitrate dehydrogenase: icd. Alternatively: Isocitrate + NADP+ <=> 2-Oxoglutarate + CO2 + NADPH + H+ (R00267, EC 1.1.1.42). Catalysed by isocitrate dehydrogenase: icd.

[Leucine biosynthesis, 2-oxoisovalerate => 2-oxoisocaproate (module M00432, complete in this genome)]
Step 1: 3-Methyl-2-oxobutanoic acid + Acetyl-CoA => alpha-Isopropylmalate. alpha-Isopropylmalate + CoA <=> Acetyl-CoA + 3-Methyl-2-oxobutanoic acid + H2O (R01213, EC 2.3.3.13). Catalysed by 2-isopropylmalate synthase: K3U27_12275.
Step 2: alpha-Isopropylmalate => (2R,3S)-3-Isopropylmalate. alpha-Isopropylmalate <=> 2-Isopropylmaleate + H2O (R03968, EC 4.2.1.33). Catalysed by 3-isopropylmalate/(R)-2-methylmalate dehydratase large subunit: leuC (K3U27_12265); 3-isopropylmalate/(R)-2-methylmalate dehydratase small subunit: leuD (K3U27_12260). Then: (2R,3S)-3-Isopropylmalate <=> 2-Isopropylmaleate + H2O (R04001, EC 4.2.1.33). Catalysed by 3-isopropylmalate/(R)-2-methylmalate dehydratase large subunit: leuC; 3-isopropylmalate/(R)-2-methylmalate dehydratase small subunit: leuD.
Step 3: (2R,3S)-3-Isopropylmalate => 4-Methyl-2-oxopentanoate. (2R,3S)-3-Isopropylmalate + NAD+ <=> (2S)-2-Isopropyl-3-oxosuccinate + NADH + H+ (R04426, EC 1.1.1.85). Catalysed by 3-isopropylmalate dehydrogenase: leuB (K3U27_12270). Then: 4-Methyl-2-oxopentanoate + CO2 <=> (2S)-2-Isopropyl-3-oxosuccinate (R01652). Non-enzymatic.

[Ornithine biosynthesis, glutamate => ornithine (module M00028, partly present)]
Step 1: L-Glutamate => N-Acetyl-L-glutamate. Acetyl-CoA + L-Glutamate <=> CoA + N-Acetyl-L-glutamate (R00259, EC 2.3.1.1). Catalysed by glutamate N-acetyltransferase / amino-acid N-acetyltransferase: argJ (K3U27_07530).
Step 2: N-Acetyl-L-glutamate => N-Acetyl-L-glutamate 5-phosphate. ATP + N-Acetyl-L-glutamate <=> ADP + N-Acetyl-L-glutamate 5-phosphate (R02649, EC 2.7.2.8). Catalysed by acetylglutamate kinase: argB (K3U27_07535).
Step 3: N-Acetyl-L-glutamate 5-phosphate => N-Acetyl-L-glutamate 5-semialdehyde. N-Acetyl-L-glutamate 5-semialdehyde + Orthophosphate + NADP+ <=> N-Acetyl-L-glutamate 5-phosphate + NADPH + H+ (R03443, EC 1.2.1.38). Catalysed by N-acetyl-gamma-glutamyl-phosphate reductase: argC (K3U27_07525).
Step 4: N-Acetyl-L-glutamate 5-semialdehyde => N-Acetylornithine. Reaction R02283.
Step 5: N-Acetylornithine => L-Ornithine. N-Acetylornithine + L-Glutamate <=> L-Ornithine + N-Acetyl-L-glutamate (R02282, EC 2.3.1.35). Catalysed by glutamate N-acetyltransferase / amino-acid N-acetyltransferase: argJ.

[Isoleucine biosynthesis, pyruvate => 2-oxobutanoate (module M00535, partly present)]
Step 1: Pyruvate => (R)-2-Methylmalate. Reaction R07399.
Step 2: (R)-2-Methylmalate => 2-Methylmaleate. (R)-2-Methylmalate <=> 2-Methylmaleate + H2O (R03896, EC 4.2.1.35). Catalysed by 3-isopropylmalate/(R)-2-methylmalate dehydratase large subunit: leuC; 3-isopropylmalate/(R)-2-methylmalate dehydratase small subunit: leuD.
Step 3: 2-Methylmaleate => D-erythro-3-Methylmalate. 2-Methylmaleate + H2O <=> D-erythro-3-Methylmalate (R03898, EC 4.2.1.35). Catalysed by 3-isopropylmalate/(R)-2-methylmalate dehydratase large subunit: leuC; 3-isopropylmalate/(R)-2-methylmalate dehydratase small subunit: leuD.
Step 4: D-erythro-3-Methylmalate => 2-Oxobutanoate. 2-Oxobutanoate + CO2 + NADH + H+ <=> D-erythro-3-Methylmalate + NAD+ (R00994, EC 1.1.1.85). Catalysed by 3-isopropylmalate dehydrogenase: leuB.

[Further reactions]
* L-Aspartate => 4-Phospho-L-aspartate. ATP + L-Aspartate <=> ADP + 4-Phospho-L-aspartate (R00480, EC 2.7.2.4). Catalysed by aspartate kinase: K3U27_04115, K3U27_04480.
* 4-Phospho-L-aspartate => L-Aspartate 4-semialdehyde. L-Aspartate 4-semialdehyde + Orthophosphate + NADP+ <=> 4-Phospho-L-aspartate + NADPH + H+ (R02291, EC 1.2.1.11). Catalysed by aspartate-semialdehyde dehydrogenase: K3U27_04485.
* 2-Oxoglutarate => Succinyl-CoA. 2 Reduced ferredoxin + Succinyl-CoA + CO2 + 2 H+ <=> 2 Oxidized ferredoxin + 2-Oxoglutarate + CoA (R01197, EC 1.2.7.11, 1.2.7.3). Catalysed by 2-oxoglutarate/2-oxoacid ferredoxin oxidoreductase subunit alpha: K3U27_03980; 2-oxoglutarate/2-oxoacid ferredoxin oxidoreductase subunit beta: K3U27_03985.
* 2-Oxoglutarate => Succinyl-CoA. 2-Oxoglutarate + CoA + NAD+ <=> Succinyl-CoA + CO2 + NADH + H+ (R08549, EC 1.2.1.105). Catalysed by 2-oxoglutarate dehydrogenase E1 component: K3U27_04625; dihydrolipoyl dehydrogenase: lpdA (K3U27_03070), lpdA (K3U27_05070); 2-oxoglutarate dehydrogenase E2 component (dihydrolipoamide succinyltransferase): sucB (K3U27_04620).
* 2-Oxoadipate => Glutaryl-CoA. 2-Oxoadipate + CoA + NAD+ <=> Glutaryl-CoA + CO2 + NADH + H+ (R01933, EC 1.2.1.-). Catalysed by dihydrolipoyl dehydrogenase: lpdA; 2-oxoglutarate dehydrogenase E2 component (dihydrolipoamide succinyltransferase): sucB.
* Pyruvate => Acetyl-CoA. Pyruvate + CoA + NAD+ <=> Acetyl-CoA + CO2 + NADH + H+ (R00209, EC 1.2.1.104). Catalysed by pyruvate dehydrogenase E1 component subunit alpha: pdhA (K3U27_03055); pyruvate dehydrogenase E1 component subunit beta: K3U27_03060; dihydrolipoyl dehydrogenase: lpdA; pyruvate dehydrogenase E2 component (dihydrolipoyllysine-residue acetyltransferase): K3U27_03065.
* Pyruvate => Acetyl-CoA. 2 Reduced ferredoxin + Acetyl-CoA + CO2 + 2 H+ <=> 2 Oxidized ferredoxin + Pyruvate + CoA (R01196, EC 1.2.7.11). Catalysed by 2-oxoglutarate/2-oxoacid ferredoxin oxidoreductase subunit alpha: K3U27_03980; 2-oxoglutarate/2-oxoacid ferredoxin oxidoreductase subunit beta: K3U27_03985.
* (S)-2-Acetolactate => (R)-Acetoin. (S)-2-Acetolactate <=> (R)-Acetoin + CO2 (R02948, EC 4.1.1.5). Catalysed by acetolactate decarboxylase: budA (K3U27_08370).
* 3-Methyl-2-oxobutanoic acid => 2-Methylpropanoyl-CoA. 3-Methyl-2-oxobutanoic acid + CoA + NAD+ <=> 2-Methylpropanoyl-CoA + CO2 + NADH + H+ (R01210, EC 1.2.1.25). Catalysed by 2-oxoisovalerate dehydrogenase E1 component subunit alpha: K3U27_05065; 2-oxoisovalerate dehydrogenase E1 component subunit beta: K3U27_05060; dihydrolipoyl dehydrogenase: lpdA; 2-oxoisovalerate dehydrogenase E2 component (dihydrolipoyl transacylase): K3U27_05055.
* 2-Oxobutanoate <=> (S)-2-Aminobutanoate. (S)-2-Aminobutanoate + 2-Oxoglutarate <=> 2-Oxobutanoate + L-Glutamate (R10991, EC 2.6.1.42). Catalysed by branched-chain amino acid aminotransferase: K3U27_00495.
* (S)-3-Methyl-2-oxopentanoic acid => (S)-2-Methylbutanoyl-CoA. (S)-3-Methyl-2-oxopentanoic acid + CoA + NAD+ <=> (S)-2-Methylbutanoyl-CoA + CO2 + NADH + H+ (R03171, EC 1.2.1.25). Catalysed by 2-oxoisovalerate dehydrogenase E1 component subunit alpha: K3U27_05065; 2-oxoisovalerate dehydrogenase E1 component subunit beta: K3U27_05060; dihydrolipoyl dehydrogenase: lpdA; 2-oxoisovalerate dehydrogenase E2 component (dihydrolipoyl transacylase): K3U27_05055.
* alpha-Isopropylmalate => (2R,3S)-3-Isopropylmalate. (2R,3S)-3-Isopropylmalate <=> alpha-Isopropylmalate (R10170, EC 4.2.1.33). Catalysed by 3-isopropylmalate/(R)-2-methylmalate dehydratase large subunit: leuC; 3-isopropylmalate/(R)-2-methylmalate dehydratase small subunit: leuD.
* (2R,3S)-3-Isopropylmalate => 4-Methyl-2-oxopentanoate. (2R,3S)-3-Isopropylmalate + NAD+ <=> 4-Methyl-2-oxopentanoate + CO2 + NADH + H+ (R10052, EC 1.1.1.85). Catalysed by 3-isopropylmalate dehydrogenase: leuB.
* 4-Methyl-2-oxopentanoate <=> L-Leucine. L-Leucine + 2-Oxoglutarate <=> 4-Methyl-2-oxopentanoate + L-Glutamate (R01090, EC 2.6.1.42). Catalysed by branched-chain amino acid aminotransferase: K3U27_00495.
* 4-Methyl-2-oxopentanoate => 3-Methylbutanoyl-CoA. 4-Methyl-2-oxopentanoate + CoA + NAD+ <=> 3-Methylbutanoyl-CoA + CO2 + NADH + H+ (R01651, EC 1.2.1.25). Catalysed by 2-oxoisovalerate dehydrogenase E1 component subunit alpha: K3U27_05065; 2-oxoisovalerate dehydrogenase E1 component subunit beta: K3U27_05060; dihydrolipoyl dehydrogenase: lpdA; 2-oxoisovalerate dehydrogenase E2 component (dihydrolipoyl transacylase): K3U27_05055.
* 2-(2'-Methylthio)ethylmalic acid <=> 3-(2'-Methylthio)ethylmalic acid (R08620, EC 4.2.1.170). Catalysed by 3-isopropylmalate/(R)-2-methylmalate dehydratase large subunit: leuC.
* Links 2-Oxo-5-methylthiopentanoic acid and Homomethionine. 2-Oxo-5-methylthiopentanoic acid + L-Amino acid <=> Homomethionine + 2-Oxo acid (R08622, EC 2.6.1.-). Catalysed by branched-chain amino acid aminotransferase: K3U27_00495.
* 2-(3'-Methylthio)propylmalic acid <=> 3-(3'-Methylthio)propylmalic acid (R08624, EC 4.2.1.170). Catalysed by 3-isopropylmalate/(R)-2-methylmalate dehydratase large subunit: leuC.
* Links 2-Oxo-6-methylthiohexanoic acid and Dihomomethionine. 2-Oxo-6-methylthiohexanoic acid + L-Amino acid <=> Dihomomethionine + 2-Oxo acid (R08626, EC 2.6.1.-). Catalysed by branched-chain amino acid aminotransferase: K3U27_00495.
* 2-(4'-Methylthio)butylmalic acid <=> 3-(4'-Methylthio)butylmalic acid (R08628, EC 4.2.1.170). Catalysed by 3-isopropylmalate/(R)-2-methylmalate dehydratase large subunit: leuC.
* 2-(5'-Methylthio)pentylmalic acid <=> 3-(5'-Methylthio)pentylmalic acid (R08634, EC 4.2.1.170). Catalysed by 3-isopropylmalate/(R)-2-methylmalate dehydratase large subunit: leuC.
* 2-(6'-Methylthio)hexylmalic acid <=> 3-(6'-Methylthio)hexylmalic acid (R08641, EC 4.2.1.170). Catalysed by 3-isopropylmalate/(R)-2-methylmalate dehydratase large subunit: leuC.
* 2-(7'-Methylthio)heptylmalic acid <=> 3-(7'-Methylthio)heptylmalic acid (R08645, EC 4.2.1.170). Catalysed by 3-isopropylmalate/(R)-2-methylmalate dehydratase large subunit: leuC.

[Modules complete in this genome]
* Valine/isoleucine biosynthesis, pyruvate => valine / 2-oxobutanoate => isoleucine (M00019)
* Citrate cycle, first carbon oxidation, oxaloacetate => 2-oxoglutarate (M00010)
* Citrate cycle, second carbon oxidation, 2-oxoglutarate => oxaloacetate (M00011)
* Leucine biosynthesis, 2-oxoisovalerate => 2-oxoisocaproate (M00432)
* Pyruvate oxidation, pyruvate => acetyl-CoA (M00307)
